Lreu_merged_gapfiled (Lactobacillus_reuteri_MM41A_GEM): Oxidative Phosphorylation
Organism: Limosilactobacillus reuteri
8 reactions and 13 genes.
The model file names no subsystems; reactions are grouped by the subsystem or pathway that their identifiers have in BiGG, VMH, KEGG or MetaCyc, so a group may be only a fragment of its pathway.

1. Thioredoxin reductase (NADPH), EC 1.6.4.5, 1.8.1.9
   H+ + Nicotinamide adenine dinucleotide phosphate - reduced + Oxidized thioredoxin -> Nicotinamide adenine dinucleotide phosphate + Reduced thioredoxin  (cytosol)
   Genes: (MBLCLPDI_00407 or MBLCLPDI_01813) or ((MBLCLPDI_00407 and b3781_missing) or (b2582_missing and MBLCLPDI_00407))
   KEGG R02016; MetaNetX MNXR104766

2. NADH dehydrogenase (demethylmenaquinone-8 & 0 protons)
   2-Demethylmenaquinone 8 + H+ + Nicotinamide adenine dinucleotide - reduced -> 2-Demethylmenaquinol 8 + Nicotinamide adenine dinucleotide  (cytosol)
   Genes: b0046_missing or MBLCLPDI_00559 or b1004_missing or b3713_missing
   Rhea 30507, 30508; MetaNetX MNXR101876

3. NADH dehydrogenase (menaquinone-8 & 0 protons)
   H+ + Menaquinone 8 + Nicotinamide adenine dinucleotide - reduced -> Menaquinol 8 + Nicotinamide adenine dinucleotide  (cytosol)
   Genes: b0046_missing or MBLCLPDI_00559 or b3713_missing or b1004_missing
   Rhea 29243, 29244; MetaNetX MNXR101863

4. NADH dehydrogenase (ubiquinone-8 )
   H+ + Nicotinamide adenine dinucleotide - reduced + Ubiquinone-8 -> Nicotinamide adenine dinucleotide + Ubiquinol-8  (cytosol)
   Genes: b3713_missing or MBLCLPDI_00559 or b0046_missing or b1004_missing
   Rhea 29107, 29108; MetaNetX MNXR101872

5. Polyphosphate kinase
   ATP + Diphosphate -> ADP + Inorganic triphosphate  (cytosol)
   Genes: MBLCLPDI_00366

6. L-Lactate dehydrogenase (menaquinone), EC 1.1.2.3
   L-Lactate + Menaquinone 8 -> Menaquinol 8 + Pyruvate  (cytosol)
   Genes: (MBLCLPDI_00404 and MBLCLPDI_00406 and MBLCLPDI_00405) or b3605_missing
   MetaNetX MNXR101275

7. L-Lactate dehydrogenase (ubiquinone), EC 1.1.2.3
   L-Lactate + Ubiquinone-8 -> Pyruvate + Ubiquinol-8  (cytosol)
   Genes: (MBLCLPDI_00406 and MBLCLPDI_00404 and MBLCLPDI_00405) or b3605_missing
   MetaNetX MNXR101273

8. Polyphosphate kinase
   ATP + Phosphate -> ADP + Diphosphate  (cytosol)
   Genes: MBLCLPDI_00366

Genes: MBLCLPDI_00407, MBLCLPDI_01813, b3781_missing, b2582_missing, b0046_missing, MBLCLPDI_00559, b1004_missing, b3713_missing, MBLCLPDI_00366, MBLCLPDI_00404, MBLCLPDI_00406, MBLCLPDI_00405, b3605_missing